One subsystem of JB_bin_2_pep (JianfengLiu1/Biohydrogen_GEMs_iMeta), a genome-scale metabolic model of an organism or community that the file does not name: 6 reactions and 4 genes.
The model file names no subsystems; reactions are grouped by the subsystem or pathway that their identifiers have in BiGG, VMH, KEGG or MetaCyc, so a group may be only a fragment of its pathway.

- ADP [cytosol] + 4 H+ [periplasm] + Phosphate [cytosol] <=> ATP [cytosol] + H2O [cytosol] + 3 H+ [cytosol]. ATP synthase (four protons for one ATP) (periplasm) (EC 3.6.3.14), encoded by JB_bin_2_GM000458.
- ATP [cytosol] + Calcium [extracellular space] + H2O [cytosol] => ADP [cytosol] + Calcium [cytosol] + H+ [cytosol] + Phosphate [cytosol]. Calcium transport via ABC system (EC 3.6.3.8), encoded by JB_bin_2_GM000530.
- 4 H+ [cytosol] + 0.5 O2 [cytosol] + Ubiquinol-8 [cytosol] => H2O [cytosol] + 4 H+ [periplasm] + Ubiquinone-8 [cytosol]. Cytochrome oxidase bo3 (ubiquinol-8: 4 protons) (periplasm), no gene assigned.
- H+ + NADPH + Oxidized thioredoxin => NADP+ + Reduced thioredoxin in the cytosol. Thioredoxin reductase (NADPH) (EC 1.6.4.5, 1.8.1.9), encoded by JB_bin_2_GM000712.
- H+ + Menaquinone 8 + NADPH => Menaquinol 8 + NADP+ in the cytosol. NADPH Quinone Reductase (Menaquinone-8), encoded by JB_bin_2_GM000228.
- Menaquinol 8 + 2 O2 => 2 H+ + Menaquinone 8 + 2 Superoxide anion in the cytosol. Quinol monooxygenase (menaquinol 8), no gene assigned.

Subsystem: Oxidative Phosphorylation